Path2Models BMID000000141931: Glycerolipid metabolism
Organism: Gallionella capsiferriformans (strain ES-2)
4 reactions and 7 genes.
The model assigns no subsystems; reactions are grouped by the KEGG pathway of their KEGG reaction, so a group may be only a fragment of its pathway. Arrows are two-way because the pipeline did not curate directions.

1. acyl-CoA:1-acyl-sn-glycerol-3-phosphate 2-O-acyltransferase, EC 2.3.1.51
   a 1,2-diacylglycerol-3-phosphate + CoA <=> 1-acyl-sn-glycerol 3-phosphate + acyl-CoA  (intracellular)
   Genes: Galf_2098 or Galf_2783

2. acyl-CoA:sn-glycerol-3-phosphate 1-O-acyltransferase, EC 2.3.1.15
   CoA + 1-acyl-sn-glycerol 3-phosphate <=> acyl-CoA + sn-glycerol 3-phosphate(2-)  (intracellular)
   Genes: Galf_0205 or Galf_1554

3. ATP:1,2-diacylglycerol 3-phosphotransferase, EC 2.7.1.107
   H(+) + a 1,2-diacylglycerol-3-phosphate + ADP <=> ATP + 1,2-diacyl-sn-glycerol  (intracellular)
   Genes: Galf_2791 or MetaCyc_GHXI_1333_MONOMER or MetaCyc_GHXI_2852_MONOMER

4. 1,2-diacyl-sn-glycerol 3-phosphate phosphohydrolase, EC 3.1.3.4, 3.1.3.81
   1,2-diacyl-sn-glycerol + phosphate <=> a 1,2-diacylglycerol-3-phosphate + H2O  (intracellular)
   Genes: Galf_2791